ecoli_k12_genome (kshitijtandon/fisabio-gapseq-workshop): methylerythritol phosphate pathway I
Organism: an organism or community that the file does not name
13 reactions and 8 genes.

1. CTP: 2-C-Methyl-D-erythritol 4-phosphate cytidylyltransferase (rxn03907_c0), EC 2.7.7.60
   CTP + 2-C-methyl-D-erythritol4-phosphate <=> PPi + 4--cytidine5-diphospho-2-C-methyl-D-erythritol  (cytosol)
   Genes: NP_417227.1

2. ATP:4-(Cytidine 5'-diphospho)-2-C-methyl-D-erythritol 2-phosphotransferase (rxn03908_c0), EC 2.7.1.148
   ATP + 4--cytidine5-diphospho-2-C-methyl-D-erythritol => H+ + ADP + 2-phospho-4--cytidine5-diphospho-2-C-methyl-D-erythritol  (cytosol)
   Genes: NP_415726.1

3. 2-Phospho-4-(cytidine 5'-diphospho)-2-C-methyl-D-erythritol CMP-lyase (cyclizing) (rxn03910_c0), EC 4.6.1.12
   2-phospho-4--cytidine5-diphospho-2-C-methyl-D-erythritol => CMP + 2-C-methyl-D-erythritol2-4-cyclodiphosphate  (cytosol)
   Genes: NP_417226.1

4. 2C-methyl-D-erythritol 2,4 cyclodiphosphate dehydratase (rxn05293_c0), EC 1.17.7.3
   H+ + NADH + 2-C-methyl-D-erythritol2-4-cyclodiphosphate => H2O + NAD + 1-Hydroxy-2-methyl-2-butenyl 4-diphosphate  (cytosol)
   Genes: NP_417010.1

5. isopentenyl-diphosphate:NAD(P)+ oxidoreductase (rxn04113_c0), EC 1.17.7.4, 1.17.1.2
   H+ + NADPH + 1-Hydroxy-2-methyl-2-butenyl 4-diphosphate => H2O + NADP + Isopentenyldiphosphate  (cytosol)
   Genes: NP_414570.1

6. Isopentenyl-diphosphate delta3-delta2-isomerase (rxn00830_c0), EC 5.3.3.2
   Isopentenyldiphosphate <=> DMAPP  (cytosol)
   Genes: NP_417365.1

7. 1-hydroxy-2-methyl-2-(E)-butenyl 4-diphosphate reductase (dmpp) (rxn08352_c0), EC 1.17.7.4, 1.17.1.2
   H2O + NAD + DMAPP => H+ + NADH + 1-Hydroxy-2-methyl-2-butenyl 4-diphosphate  (cytosol)
   Genes: NP_414570.1

8. dimethyallyl diphosphate:NADP+ oxidoreductase (rxn04996_c0), EC 1.17.7.4, 1.17.1.2
   H+ + NADPH + 1-Hydroxy-2-methyl-2-butenyl 4-diphosphate => H2O + NADP + DMAPP  (cytosol)
   Genes: NP_414570.1

9. isopentenyl-diphosphate:NAD+ oxidoreductase (rxn08756_c0), EC 1.17.7.4, 1.17.1.2
   H+ + NADH + 1-Hydroxy-2-methyl-2-butenyl 4-diphosphate => H2O + NAD + Isopentenyldiphosphate  (cytosol)
   Genes: NP_414570.1

10. (E)-4-hydroxy-3-methylbut-2-enyl-diphosphate synthase (rxn26477_c0), EC 1.17.7.3
   2 H+ + 2-C-methyl-D-erythritol2-4-cyclodiphosphate + 2 Reducedferredoxin => H2O + 1-Hydroxy-2-methyl-2-butenyl 4-diphosphate + 2 Oxidizedferredoxin  (cytosol)
   Genes: NP_417010.1

11. 1-Deoxy-D-xylulose-5-phosphate pyruvate-lyase (carboxylating) (rxn03909_c0), EC 2.2.1.7, 4.1.3.37
   H+ + Pyruvate + Glyceraldehyde3-phosphate => CO2 + 1-deoxy-D-xylulose5-phosphate  (cytosol)
   Genes: NP_414954.1

12. 1-Deoxy-D-xylulose-5-phosphate isomeroreductase (rxn03958_c0), EC 1.1.1.267
   NADP + 2-C-methyl-D-erythritol4-phosphate <=> H+ + NADPH + 1-deoxy-D-xylulose5-phosphate  (cytosol)
   Genes: NP_414715.1

13. Isopentenyl phosphate isomerase (rxn13773_c0), EC 5.3.3.2
   Isopentenyl phosphate <=> DMAP  (cytosol)
   Genes: NP_417365.1